Path2Models BMID000000142502: Lipoic acid metabolism
Organism: Staphylococcus aureus subsp. aureus (strain ED133)
4 reactions and 4 genes.
The model assigns no subsystems; reactions are grouped by the KEGG pathway of their KEGG reaction, so a group may be only a fragment of its pathway. Arrows are two-way because the pipeline did not curate directions.

1. octanoyl-[acp]:sulfur sulfurtransferase (MNXR60507_i), EC 2.8.1.8
   2 5'-deoxyadenosine + 2 L-methionine zwitterion + Lipoyl-[acp] <-> 2 S-adenosyl-L-methionine + 2 a sulfur acceptor + octanoyl-[acyl-carrier protein]  (intracellular)
   Genes: SAOV_0871

2. protein N6-(octanoyl)lysine:sulfur sulfurtransferase (MNXR60506_i), EC 2.8.1.8
   2 5'-deoxyadenosine + 2 L-methionine zwitterion + a [lipoyl-carrier protein] N6-lipoyl-L-lysine <-> 2 S-adenosyl-L-methionine + Protein N6-(octanoyl)lysine + 2 a sulfur acceptor  (intracellular)
   Genes: SAOV_0871

3. R07771 (MNXR60509_i), EC 2.7.7.63
   AMP + a [lipoyl-carrier protein] N6-lipoyl-L-lysine <-> lipoyl-AMP(1-) + apoprotein  (intracellular)
   Genes: SAOV_0353 or SAOV_0973c or SAOV_1533

4. ATP:lipoate adenylyltransferase (MNXR8719_i), EC 2.7.7.63
   H(+) + lipoate + ATP <-> diphosphate(3-) + lipoyl-AMP(1-)  (intracellular)
   Genes: SAOV_0353 or SAOV_0973c or SAOV_1533

Genes: SAOV_0871, SAOV_0353, SAOV_0973c, SAOV_1533